Oscillatoria-nigro-viridis (paromita98/RECONSTRUCTION-OF-GENOME-SCALE-METABOLIC-MODEL): fatty acid biosynthesis initiation I
Organism: an organism or community that the file does not name
12 reactions and 12 genes.

- Acetyl-CoA + carboxybiotin → Malonyl-CoA + BIOT in the cytosol. Acetyl-CoA carbon-dioxide ligase (EC 2.1.3.15), encoded by NC_019729_1_1097967_1098917 and NC_019729_1_5779036_5778188.
- Malonyl-CoA + ACP → CoA + Malonyl-acyl-carrierprotein- in the cytosol. Malonyl-CoA:[acyl-carrier-protein] S-malonyltransferase (EC 2.3.1.39), no gene assigned.
- H+ + Octanoyl-ACP + Malonyl-acyl-carrierprotein- → CO2 + 3-oxodecanoyl-acp + ACP in the cytosol. Octanoyl-[acyl-carrier protein]:malonyl-[acyl-carrier-protein] C-acyltransferase (decarboxylating) (EC 2.3.1.179, 2.3.1.41), encoded by NC_019729_1_1586408_1585446 or NC_019729_1_2585657_2584425.
- Acetyl-CoA + ACP ⇌ CoA + Acetyl-ACP in the cytosol. acetyl-CoA:[acyl-carrier-protein] S-acetyltransferase (EC 2.3.1.38), encoded by NC_019729_1_249961_246833 or NC_019729_1_4233343_4229900 or NC_019729_1_6194850_6190492 or NC_019729_1_6200910_6197599 or NC_019729_1_6204274_6201131 or NC_019729_1_6212099_6208905 or NC_019729_1_6216762_6213586 or NC_019729_1_6223836_6220591.
- H+ + Malonyl-acyl-carrierprotein- + Acetyl-ACP → CO2 + Acetoacetyl-ACP + ACP in the cytosol. Acyl-[acyl-carrier-protein]:malonyl-[acyl-carrier-protein] C-acyltransferase (decarboxylating) (EC 2.3.1.179, 2.3.1.41), encoded by NC_019729_1_1586408_1585446 or NC_019729_1_2585657_2584425.
- H+ + Myristoyl-ACP + Malonyl-acyl-carrierprotein- → CO2 + 3-oxohexadecanoyl-acp + ACP in the cytosol. Tetradecanoyl-[acyl-carrier protein]:malonyl-[acyl-carrier-protein] C-acyltransferase (decarboxylating) (EC 2.3.1.179, 2.3.1.41), encoded by NC_019729_1_1586408_1585446 or NC_019729_1_2585657_2584425.
- H+ + Dodecanoyl-ACP + Malonyl-acyl-carrierprotein- → CO2 + 3-oxotetradecanoyl-acp + ACP in the cytosol. dodecanoyl-[acyl-carrier-protein]:malonyl-[acyl-carrier-protein] C-acyltransferase (decarboxylating) (EC 2.3.1.179, 2.3.1.41), encoded by NC_019729_1_1586408_1585446 or NC_019729_1_2585657_2584425.
- H+ + Butyryl-ACP + Malonyl-acyl-carrierprotein- → CO2 + 3-Oxohexanoyl-[acp] + ACP in the cytosol. butyryl-[acyl-carrier protein]:malonyl-[acyl-carrier-protein] C-acyltransferase (decarboxylating) (EC 2.3.1.179, 2.3.1.41), encoded by NC_019729_1_1586408_1585446 or NC_019729_1_2585657_2584425.
- H+ + Decanoyl-ACP + Malonyl-acyl-carrierprotein- → CO2 + 3-oxododecanoyl-acp + ACP in the cytosol. Decanoyl-[acyl-carrier protein]:malonyl-[acyl-carrier-protein] C-acyltransferase (decarboxylating) (EC 2.3.1.179, 2.3.1.41), encoded by NC_019729_1_1586408_1585446 or NC_019729_1_2585657_2584425.
- H+ + Hexanoyl-ACP + Malonyl-acyl-carrierprotein- → CO2 + 3-oxooctanoyl-acp + ACP in the cytosol. hexanoyl-[acyl-carrier protein]:malonyl-[acyl-carrier-protein] C-acyltransferase (decarboxylating) (EC 2.3.1.179, 2.3.1.41), encoded by NC_019729_1_1586408_1585446 or NC_019729_1_2585657_2584425.
- H+ + Acetyl-CoA + Malonyl-acyl-carrierprotein- → CO2 + CoA + Acetoacetyl-ACP in the cytosol. beta-ketoacyl-ACP synthase (2) (EC 2.3.1.180), encoded by NC_019729_1_1586408_1585446.
- Acetyl-CoA + Carboxybiotin-carboxyl-carrier protein → Malonyl-CoA + Holo-[carboxylase] in the cytosol. Acetyl-CoA:carbon-dioxide ligase (ADP-forming) (EC 2.1.3.15), encoded by NC_019729_1_1097967_1098917 and NC_019729_1_5779036_5778188.

Genes: NC_019729_1_1097967_1098917, NC_019729_1_5779036_5778188, NC_019729_1_1586408_1585446, NC_019729_1_2585657_2584425, NC_019729_1_249961_246833, NC_019729_1_4233343_4229900, NC_019729_1_6194850_6190492, NC_019729_1_6200910_6197599, NC_019729_1_6204274_6201131, NC_019729_1_6212099_6208905, NC_019729_1_6216762_6213586, NC_019729_1_6223836_6220591